Cell Envelope Biosynthesis in an organism or community that the file does not name
Subsystem of E. coli iJR904 (bioasp/meneco-pp), a genome-scale metabolic model of an organism or community that the file does not name. It holds 31 reactions.
The model file names no subsystems; reactions are grouped by the subsystem or pathway that their identifiers have in BiGG, VMH, KEGG or MetaCyc, so a group may be only a fragment of its pathway.

1. UTP-glucose-1-phosphate uridylyltransferase (irreversible) (GALUi), EC 2.7.7.64, 2.7.7.9
   D-Glucose 1-phosphate + H+ + UTP C9H11N2O15P3 → UDPglucose + Diphosphate  (cytosol)

2. Lipopolysaccharide synthesis (Ecoli) (LPSSYN_EC)
   3 adphep-LD + 2 CDPethanolamine C11H19N4O11P2 + 3 CMP-3-deoxy-D-manno-octulosonate + KDO(2)-lipid (A) + 2 UDPglucose → 3 ADP C10H12N5O10P2 + Lipopolysaccharide (Ecoli) + 10 H+ + 2 CDP C9H12N3O11P2 + 3 CMP C9H12N3O8P + 2 UDP C9H11N2O12P2  (cytosol)

3. Glutamate racemase (GLUR), EC 5.1.1.3
   glu-D ⇌ glu-L  (cytosol)

4. DTDP-4-amino-4,6-dideoxy-D-glucose transaminase (TDPAGTA), EC 2.6.1.59
   DTDP-4-dehydro-6-deoxy-D-glucose + glu-L → 2-Oxoglutarate + DTDP-4-amino-4,6-dideoxy-D-galactose  (cytosol)

5. DTDP-4-amino-4,6-dideoxy-D-glucose acetyltransferase (TDPADGAT), EC 2.3.1.210
   Acetyl-CoA + DTDP-4-amino-4,6-dideoxy-D-galactose → H+ + CoA + DTDP-4-acetamido-4,6-dideoxy-D-galactose  (cytosol)

6. DTDP-N-4-acetamido-4,6-dideoxy-D-galactose transferase (AADDGT), EC 2.4.1.325
   DTDP-4-acetamido-4,6-dideoxy-D-galactose + Undecaprenyl-diphospho-N-acetylglucosamine-N-acetylmannosaminuronate → H+ + DTDP C10H13N2O11P2 + Undecaprenyl-diphospho N-acetylglucosamine-N-acetylmannosaminuronate-N-acetamido-4,6-dideoxy-D-galactose  (cytosol)

7. GDP-D-mannose dehydratase (GMAND), EC 4.2.1.47
   GDP-D-mannose → GDP-4-dehydro-6-deoxy-D-mannose + H2O  (cytosol)

8. GDP-4-dehydro-6-deoxy-D-mannose epimerase (GDMANE), EC 5
   GDP-4-dehydro-6-deoxy-D-mannose → GDP-4-oxo-L-fucose  (cytosol)

9. GDP-4-oxo-L-fucose reductase (GOFUCR), EC 1.1.1.271
   GDP-4-oxo-L-fucose + H+ + NADPH → NADP+ + GDP-L-fucose  (cytosol)

10. Lysophospholipase L (acyl-glycerophosphoethanolamine) (LPLIPA2)
   0.02 Acyl-glycerophosphoethanolamine (E.coli) + H2O → Sn-Glycero-3-phosphoethanolamine + H+ + 0.07 Hexadecenoate (n-C16:1) + 0.02 Tetradecanoate (n-C14:0) + 0.5 Octadecenoate (n-C18:1) + 0.36 Hexadecanoate (n-C16:0) + 0.05 Tetradecenoate (n-C14:1)  (cytosol)

11. Acyl-[acyl-carrier-protein] synthetase  (n-C16:1) (AACPS4)
   ACP + ATP C10H12N5O13P3 + Hexadecenoate (n-C16:1) → Cis-hexadec-9-enoyl-[acyl-carrier protein] (n-C16:1) + Diphosphate + AMP C10H12N5O7P  (cytosol)

12. Acyl-[acyl-carrier-protein] synthetase  (n-C18:1) (AACPS5)
   ACP + ATP C10H12N5O13P3 + Octadecenoate (n-C18:1) → Cis-octadec-11-enoyl-[acyl-carrier protein] (n-C18:1) + Diphosphate + AMP C10H12N5O7P  (cytosol)

13. Acyl-[acyl-carrier-protein] synthetase (n-C14:0) (AACPS1), EC 6.2.1.20
   ACP + ATP C10H12N5O13P3 + Tetradecanoate (n-C14:0) → Diphosphate + Myristoyl-ACP (n-C14:0ACP) + AMP C10H12N5O7P  (cytosol)

14. Acyl-[acyl-carrier-protein] synthetase  (n-C14:1) (AACPS2), EC 6.2.1.20
   ACP + ATP C10H12N5O13P3 + Tetradecenoate (n-C14:1) → Cis-tetradec-7-enoyl-[acyl-carrier protein] (n-C14:1) + Diphosphate + AMP C10H12N5O7P  (cytosol)

15. Lysophospholipase L (acyl-glycerophosphocholine) (LPLIPA3)
   0.02 Acyl-glycerophosphocholine + H2O → Sn-Glycero-3-phosphocholine + H+ + 0.07 Hexadecenoate (n-C16:1) + 0.02 Tetradecanoate (n-C14:0) + 0.5 Octadecenoate (n-C18:1) + 0.36 Hexadecanoate (n-C16:0) + 0.05 Tetradecenoate (n-C14:1)  (cytosol)

16. Lysophospholipase L (acyl transfer to phosphatidylglycerol) (LPLIPA5)
   0.02 Acyl-glycerophosphocholine + 0.02 Phosphatidylglycerol (Ecoli) → Sn-Glycero-3-phosphocholine + 0.02 Acyl phosphatidylglycerol (E.coli)  (cytosol)

17. Myo-inositol 1-phosphatase (MI1PP), EC 3.1.3.25
   H2O + mi1p-D → Myo-Inositol + Phosphate  (cytosol)

18. Phosphoglucosamine mutase (PGAMT), EC 5.4.2.10
   D-Glucosamine 1-phosphate ⇌ D-Glucosamine 6-phosphate  (cytosol)

19. Phospholipase A (phosphatidylglycerol) (PLIPA1)
   H2O + 0.02 Phosphatidylglycerol (Ecoli) → H+ + 0.02 Acyl-glycerophosphoglycerol (E.coli) + 0.07 Hexadecenoate (n-C16:1) + 0.02 Tetradecanoate (n-C14:0) + 0.5 Octadecenoate (n-C18:1) + 0.36 Hexadecanoate (n-C16:0) + 0.05 Tetradecenoate (n-C14:1)  (cytosol)

20. Lysophospholipase L (acyl-glycerophosphoglycerol) (LPLIPA1)
   0.02 Acyl-glycerophosphoglycerol (E.coli) + H2O → H+ + 0.07 Hexadecenoate (n-C16:1) + Glycerophosphoglycerol + 0.02 Tetradecanoate (n-C14:0) + 0.5 Octadecenoate (n-C18:1) + 0.36 Hexadecanoate (n-C16:0) + 0.05 Tetradecenoate (n-C14:1)  (cytosol)

21. DTDPglucose 4,6-dehydratase (TDPGDH), EC 4.2.1.46
   DTDPglucose → H2O + DTDP-4-dehydro-6-deoxy-D-glucose  (cytosol)

22. UDP-N-acetyl-D-mannosamine oxidoreductase (UACMAMO), EC 1.1.1.336
   H2O + 2 NAD+ + UDP-N-acetyl-D-mannosamine → 3 H+ + UDP-N-acetyl-D-mannosaminouronate + 2 NADH  (cytosol)

23. UDP-N-acetyl-D-mannosaminuronic acid transferase (ACMAMUT), EC 2.4.1.180
   UDP-N-acetyl-D-mannosaminouronate + Undecaprenyl diphospho N-acetyl-glucosamine → H+ + Undecaprenyl-diphospho-N-acetylglucosamine-N-acetylmannosaminuronate + UDP C9H11N2O12P2  (cytosol)

24. UDP-N-acetylglucosamine diphosphorylase (UAGDP), EC 2.7.7.23
   N-Acetyl-D-glucosamine 1-phosphate + H+ + UTP C9H11N2O15P3 → UDP-N-acetyl-D-glucosamine + Diphosphate  (cytosol)

25. UDP-N-acetylglucosamine:undecaprenylphosphate N-acetylglucosamine -1-phosphate transferase (ACGAMT)
   UDP-N-acetyl-D-glucosamine + Undecaprenyl phosphate → Undecaprenyl diphospho N-acetyl-glucosamine + UMP C9H11N2O9P  (cytosol)

26. UDP-N-acetylglucosamine-N-acetylmuramyl-(pentapeptide)pyrophosphoryl-undecaprenol N-acetylglucosamine transferase (UAGPT3), EC 2.4.1.227
   UDP-N-acetyl-D-glucosamine + Undecaprenyl-diphospho-N-acetylmuramoyl-L-alanyl-D-glutamyl-meso-2,6-diaminopimeloyl-D-alanyl-D-alanine → H+ + Undecaprenyl-diphospho-N-acetylmuramoyl-(N-acetylglucosamine)-L-ala-D-glu-meso-2,6-diaminopimeloyl-D-ala-D-ala + UDP C9H11N2O12P2  (cytosol)

27. UDP-N-acetylmuramoyl-L-alanine synthetase (UAMAS), EC 6.3.2.8
   ala-L + ATP C10H12N5O13P3 + UDP-N-acetylmuramate → ADP C10H12N5O10P2 + H+ + Phosphate + UDP-N-acetylmuramoyl-L-alanine  (cytosol)

28. Undecaprenyl-diphosphatase (UDCPDP)
   H2O + Undecaprenyl diphosphate → H+ + Undecaprenyl phosphate + Phosphate  (cytosol)

29. Phospho-N-acetylmuramoyl-pentapeptide-transferase (meso-2,6-diaminopimelate) (PAPPT3), EC 2.7.8.13
   Undecaprenyl phosphate + UDP-N-acetylmuramoyl-L-alanyl-D-glutamyl-meso-2,6-diaminopimeloyl-D-alanyl-D-alanine → Undecaprenyl-diphospho-N-acetylmuramoyl-L-alanyl-D-glutamyl-meso-2,6-diaminopimeloyl-D-alanyl-D-alanine + UMP C9H11N2O9P  (cytosol)

30. UDPgalactopyranose mutase (UDPGALM), EC 5.4.99.9
   UDPgalactose → UDP-D-galacto-1,4-furanose  (cytosol)

31. UDP-N-acetylmuramoyl-L-alanyl-D-glutamyl-meso-2,6-diaminopimeloyl-D-alanyl-D-alanine synthetase (UGMDDS), EC 6.3.2.10
   D-Alanyl-D-alanine + ATP C10H12N5O13P3 + UDP-N-acetylmuramoyl-L-alanyl-D-gamma-glutamyl-meso-2,6-diaminopimelate → ADP C10H12N5O10P2 + H+ + Phosphate + UDP-N-acetylmuramoyl-L-alanyl-D-glutamyl-meso-2,6-diaminopimeloyl-D-alanyl-D-alanine  (cytosol)